Pathway: Quorum sensing - Xylella fastidiosa MUL0034
KEGG pathway xfl02024
Organism: Xylella fastidiosa MUL0034 (Prokaryotes > Bacteria > other Gammaproteobacteria > Xylella)
Genes are placed on KEGG's reference pathway by orthology. The organism may not use every step.
Only part of this genome's gene assignments is listed here.
Class: Cellular Processes > Cellular community - prokaryotes

Interactions and regulation (reference wiring, genes placed by orthology):
P303_10655 [ACSL] is linked to P303_01500 [rpfC] via cis-11-Methyl-2-dodecenoic acid.
P303_01500 [rpfC] activates P303_01495 [rpfG] by phosphorylation.

Genes:
P303_04235: GTP cyclohydrolase [K01497; EC 3.5.4.25]
P303_11860: phospho-2-dehydro-3-deoxyheptonate aldolase [K01626; EC 2.5.1.54]
P303_04610: anthranilate synthase subunit I [K01657; EC 4.1.3.27]
P303_11045: anthranilate synthase subunit I [K01657; EC 4.1.3.27]
P303_04605: anthranilate synthase subunit II [K01658; EC 4.1.3.27]
P303_11040: anthranilate synthase subunit II [K01658; EC 4.1.3.27]
P303_10655: long-chain fatty acid--CoA ligase [K01897; EC 6.2.1.3]
secA (P303_00550): preprotein translocase subunit SecA [K03070; EC 7.4.2.8]
secY (P303_01765): preprotein translocase subunit SecY [K03076]
P303_11660: signal recognition particle [K03106; EC 3.6.5.4]
P303_11965: insertase [K03217]
P303_11605: RNA-binding protein Hfq [K03666]
P303_01500: ATPase [K10715; EC 2.7.13.3]
ribD (P303_10075): diaminohydroxyphosphoribosylaminopyrimidine deaminase [K11752; EC 3.5.4.26, 1.1.1.193]
P303_02585: beta-lactamase [K13075; EC 3.1.1.81]
P303_01495: two-component system, response regulator RpfG [K13815]
P303_03975: type IV secretion system protein TrbH [K20267]
P303_03935: hypothetical protein [K20527; EC 7.4.2.8]
P303_03940: hypothetical protein [K20527; EC 7.4.2.8]
P303_03960: conjugal transfer protein TrbE [K20530; EC 7.4.2.8]
